Chlorocyclohexane and chlorobenzene degradation in Pseudomonas aeruginosa
Subsystem of Pseudomonas_aeruginosa_F34365_SEED_model (liaochen1988/Source_code_for_Pseudomonas_Metabolomics_Paper), a genome-scale metabolic model of Pseudomonas aeruginosa. It holds 6 reactions and 5 genes.
The model file names no subsystems; reactions are grouped by the subsystem or pathway that their identifiers have in BiGG, VMH, KEGG or MetaCyc, so a group may be only a fragment of its pathway.

reaction | equation | compartment | EC | gene rule | PMID
catechol:oxygen 1,2-oxidoreductase | O2 + 3,4,6-Trichlorocatechol ⇌ 2 H+ + 2,3,5-Trichloro-cis,cis-muconate | cytosol_0 | 1.13.11.1 | fig|287.6616.peg.2647 | -
cis 2 Chloro 4 carboxymethylenebut 2 en 1 4 olide cis trans isomerase | cis-2-Chlorodienelactone ⇌ trans-2-Chlorodienelactone | cytosol_0 | 5.2.1.10 | fig|287.6616.peg.2682 or fig|287.6616.peg.3197 | -
2,4-dichlorophenol,NADPH:oxygen oxidoreductase(6-hydroxylating) | NADPH + O2 + H+ + 2,4-Dichlorophenol ⇌ H2O + NADP + 3,5-Dichlorocatechol | cytosol_0 | 1.14.13.20 | fig|287.6616.peg.3101 or fig|287.6616.peg.3701 | -
4 chlorophenol NADPH oxygen oxidoreductase 6 hydroxylating | NADPH + O2 + H+ + p-Chlorophenol ⇌ H2O + NADP + 4-Chlorocatechol | cytosol_0 | 1.14.13.-, 1.14.13.20, 1.14.13.7 | fig|287.6616.peg.3101 or fig|287.6616.peg.3701 | -
rxn02969 | O2 + 4-Chlorocatechol ⇌ 2 H+ + 3-Chloro-cis,cis-muconate | cytosol_0 | 1.13.11.1 | fig|287.6616.peg.2647 | -
catechol:oxygen 1,2-oxidoreductase | O2 + 3-Chlorocatechol ⇌ 2 H+ + 2-Chloro-cis,cis-muconate | cytosol_0 | 1.13.11.1 | fig|287.6616.peg.2647 | -